One subsystem of AGORA2 Burkholderia cenocepacia H111, a genome-scale metabolic model of Burkholderia cenocepacia H111, version 2.01: 24 reactions and 48 genes.

1. Lysine biosynthesis AAA pathway 2/AcetylCoA to Lysine
   N2-Acetyl-L-aminoadipyl-delta-phosphate + NADPH → N2-Acetyl-L-aminoadipate semialdehyde + NADP+ + phosphate  (cytosol)
   Genes: I35_RS21020 or asd [WP_012493211.1]

2. Lysine biosynthesis AAA pathway 2/AcetylCoA to Lysine
   N2-Acetyl-L-aminoadipate semialdehyde + L-glutamate ⇌ N2-Acetyl-L-lysine + 2-Oxoglutarate  (cytosol)
   Genes: WP_006496135.1

3. 2-Aminoadipate Transaminase, Irreversible, EC 2.6.1.39
   L-2-aminoadipate(1-) + 2-Oxoglutarate ⇌ 2-oxoadipate(2-) + L-glutamate  (cytosol)
   Genes: I35_RS11885

4. Acetyl-L,L-diaminopimelate aminotransferase, EC 2.6.1.-
   2-Oxoglutarate + N6-Acetyl-LL-2,6-diaminoheptanedioate ⇌ N Acetyl L 2 amino 6 oxopimelate + L-glutamate  (cytosol)
   Genes: 1055524.3.6008.peg

5. N6-Acetyl-L-lysine:2-oxoglutarate aminotransferase
   2-Oxoglutarate + N6-Acetyl-L-lysine ⇌ 6-Acetamido-2-oxohexanoate + L-glutamate  (cytosol)
   Genes: WP_006496135.1

6. N6-(L-1,3-Dicarboxypropyl)-L-lysine:NAD+ oxidoreductase
   H2O + NAD+ + L-saccharopinate(1-) ⇌ L-allysine + L-glutamate + H+ + NADH  (cytosol)
   Genes: WP_006497984.1 or WP_006481527.1

7. succinyldiaminopimelate transaminase, EC 2.6.1.17
   2-Oxoglutarate + N-Succinyl-LL-2,6-diaminoheptanedioate ⇌ L-glutamate + N-Succinyl-2-L-amino-6-oxoheptanedioate  (cytosol)
   Genes: 1055524.3.6604_9.peg

8. N2-(D-1-carboxylethyl)-L-lysine:NADP+ oxidoreductase (L-lysine-forming)
   H2O + Lysopine + NADP+ ⇌ H+ + L-lysine + NADPH + Pyruvate  (cytosol)
   Genes: WP_006497505.1 or I35_RS02990

9. Lysine 2,3-aminomutase (EC 5.4.3.2)
   L-lysine ⇌ (3S)-3,6-Diaminohexanoate  (cytosol)
   Genes: WP_046338159.1 or I35_RS30210

10. lysine decarboxylase, EC 4.1.1.18
   H+ + L-lysine → 1,5-Diaminopentane + CO2  (cytosol)
   Genes: WP_006495918.1 or I35_RS21270 or I35_RS12525

11. L-lysine:oxygen 6-oxidoreductase (deaminating)
   H2O + L-lysine + O2 → L-allysine + Hydrogen peroxide + Ammonium  (cytosol)
   Genes: I35_RS22050 or WP_006495056.1 or WP_006498167.1

12. Lysine racemase
   L-lysine ⇌ D-lysine  (cytosol)
   Genes: I35_RS09480 or I35_RS14745

13. D-2,6-Diaminohexanoic acid 5,6-aminomutase
   D-lysine ⇌ 2,5-Diaminohexanoate  (cytosol)
   Genes: WP_006496599.1

14. 4-hydroxy-tetrahydrodipicolinate synthase
   L-Aspartate 4-semialdehyde + Pyruvate ⇌ 4-hydroxy-tetrahydrodipicolinate + H2O + H+  (cytosol)
   Genes: 1055524.3.1864.peg or 1055524.3.201.peg or 1055524.3.5675.peg or 1055524.3.6438.peg or 1055524.3.6530.peg

15. 4-hydroxy-tetrahydrodipicolinate reductase
   4-hydroxy-tetrahydrodipicolinate + H+ + NADH ⇌ H2O + NAD+ + 2,3,4,5-Tetrahydrodipicolinate  (cytosol)
   Genes: 1055524.3.2937.peg or 1055524.3.3827.peg

16. 2,3,4,5-Tetrahydrodipicolinate:NAD+ oxidoreductase
   NAD+ + 2,3,4,5-Tetrahydrodipicolinate ⇌ 2,3-Dihydrodipicolinate + H+ + NADH  (cytosol)
   Genes: WP_006496184.1

17. dihydrodipicolinate reductase (NADPH), EC 1.3.1.26
   2,3-Dihydrodipicolinate + H+ + NADPH → NADP+ + 2,3,4,5-Tetrahydrodipicolinate  (cytosol)
   Genes: WP_006496184.1

18. tetrahydrodipicolinate succinylase, EC 2.3.1.117
   H2O + Succinyl-CoA + 2,3,4,5-Tetrahydrodipicolinate → CoA + N-Succinyl-2-L-amino-6-oxoheptanedioate  (cytosol)
   Genes: 1055524.3.6603.peg

19. N-acetyl-L,L-diaminopimelate deacetylase, EC 3.5.1.47
   H2O + N6-Acetyl-LL-2,6-diaminoheptanedioate ⇌ LL-2,6-Diaminoheptanedioate + Acetate  (cytosol)
   Genes: 1055524.3.2010_17.peg or 1055524.3.218_17.peg

20. diaminopimelate epimerase, EC 5.1.1.7
   LL-2,6-Diaminoheptanedioate ⇌ meso-2,6-Diaminoheptanedioate  (cytosol)
   Genes: I35_RS15780 or WP_006494331.1 or I35_RS29595 or dapF [WP_006482985.1]

21. diaminopimelate decarboxylase, EC 4.1.1.20
   meso-2,6-Diaminoheptanedioate + H+ → CO2 + L-lysine  (cytosol)
   Genes: 1055524.3.1396_22.peg or 1055524.3.1407_21.peg or 1055524.3.1753_22.peg or 1055524.3.2127_22.peg or 1055524.3.2334_22.peg or 1055524.3.2565_21.peg or 1055524.3.2740_21.peg or 1055524.3.5221_22.peg or 1055524.3.5780_22.peg or 1055524.3.7086_22.peg

22. HMR 6975, EC 2.1.1.43
   S-Adenosyl-L-methionine + Peptidyl-L-lysine → Protein N6-Methyl-L-Lysine + S-Adenosyl-L-homocysteine  (cytosol)
   Genes: I35_RS04540

23. S-Adenosyl-L-Methionine:Cytochrome-C-L-Lysine N6-Methyltransferase, EC 2.1.1.43
   Protein N6-Methyl-L-Lysine + S-Adenosyl-L-methionine → Protein N6,N6-dimethyl-L-lysine + S-Adenosyl-L-homocysteine  (cytosol)
   Genes: I35_RS04540

24. succinyl-diaminopimelate desuccinylase, EC 3.5.1.18
   H2O + N-Succinyl-LL-2,6-diaminoheptanedioate → LL-2,6-Diaminoheptanedioate + Succinate  (cytosol)
   Genes: 1055524.3.6601.peg

Genes: 1055524.3.2937.peg, 1055524.3.3827.peg, 1055524.3.1864.peg, 1055524.3.201.peg, 1055524.3.5675.peg, 1055524.3.6438.peg, 1055524.3.6530.peg, I35_RS11885, I35_RS21020, asd, WP_006496135.1, 1055524.3.6008.peg, WP_006497505.1, I35_RS02990, WP_006496599.1, 1055524.3.2010_17.peg, 1055524.3.218_17.peg, 1055524.3.1396_22.peg, 1055524.3.1407_21.peg, 1055524.3.1753_22.peg, 1055524.3.2127_22.peg, 1055524.3.2334_22.peg, 1055524.3.2565_21.peg, 1055524.3.2740_21.peg, 1055524.3.5221_22.peg, 1055524.3.5780_22.peg, 1055524.3.7086_22.peg, I35_RS15780, WP_006494331.1, I35_RS29595, dapF, WP_006496184.1, I35_RS04540, WP_046338159.1, I35_RS30210, WP_006495918.1, I35_RS21270, I35_RS12525, I35_RS22050, WP_006495056.1, WP_006498167.1, I35_RS09480, I35_RS14745, WP_006497984.1, WP_006481527.1, 1055524.3.6601.peg, 1055524.3.6604_9.peg, 1055524.3.6603.peg

Subsystem: Lysine metabolism